Gut microbiome atlas model msp_0968c: Methane metabolism
Organism: Veillonella magna (metagenomic species pangenome msp_0968c)
4 reactions.
The model file names no subsystems; reactions are grouped by the subsystem or pathway that their identifiers have in BiGG, VMH, KEGG or MetaCyc, so a group may be only a fragment of its pathway.

- H2O + Formylmethanofuran <=> Formate + Methanofuran in the cytosol. rxn07849 (EC 1.2.99.5), no gene assigned.
- ATP + D-fructose-6-phosphate => ADP + D-fructose-1,6-bisphosphate in the cytosol. ATP:D-fructose-6-phosphate 1-phosphotransferase (EC 2.7.1.11), no gene assigned.
- H2O + D-fructose-1,6-bisphosphate => Phosphate + H+ + D-fructose-6-phosphate in the cytosol. D-Fructose-1,6-bisphosphate 1-phosphohydrolase (EC 3.1.3.11), no gene assigned.
- D-fructose-1,6-bisphosphate <=> Glycerone-phosphate + Glyceraldehyde3-phosphate in the cytosol. D-Fructose-1,6-bisphosphate D-glyceraldehyde-3-phosphate-lyase (EC 4.1.2.13), no gene assigned.